SRR9206468.asm1 (Gibbons-Lab/2021_microbiome_course_data): Membrane bioenergetics
Organism: an organism or community that the file does not name
3 reactions and 3 genes.
The model file names no subsystems; reactions are grouped by the subsystem or pathway that their identifiers have in BiGG, VMH, KEGG or MetaCyc, so a group may be only a fragment of its pathway.

1. Menaquinol oxidase  71 protons (CYTB_B2)
   2 H+ [cytosol] + Menaquinol 7 [cytosol] + 0.5 O2 [cytosol] → H2O [cytosol] + 2 H+ [extracellular space] + Menaquinone 7 [cytosol]
   Genes: k141_136_3

2. FMN reductase  NADPH dependent (FMNRy)
   FMN C17H19N4O9P + H+ + NADPH → Flavin mononucleotide reduced C17H21N4O9P + NADP+  (cytosol)
   Genes: k141_46_54

3. Nitrate reductase (NTR3B)
   2 H+ [cytosol] + Menaquinol 7 [cytosol] + Nitrate [cytosol] → H2O [cytosol] + 2 H+ [extracellular space] + Menaquinone 7 [cytosol] + Nitrite [cytosol]
   Genes: k141_28_75

Genes: k141_136_3, k141_46_54, k141_28_75